NT5024 (franciscozorrilla/melanie_screen_GEMs): Murein Biosynthesis
Organism: an organism or community that the file does not name
12 reactions and 6 genes.
The model file names no subsystems; reactions are grouped by the subsystem or pathway that their identifiers have in BiGG, VMH, KEGG or MetaCyc, so a group may be only a fragment of its pathway.

1. N-Acetylneuraminate pyruvate-lyase, EC 2.5.1.56
   N-Acetyl-D-mannosamine + H2O + Phosphoenolpyruvate -> N-Acetylneuraminate + Phosphate  (cytosol)
   Genes: NZ_CP089331_1_1809

2. Murein D,D-carboxypeptidase (murein5p3p) (periplasm), EC 3.4.16.4
   H2O + Two linked disacharide pentapeptide and tripeptide murein units (uncrosslinked, middle of chain) -> D-Alanine + Two linked disacharide tetrapeptide and tripeptide murein units (uncrosslinked, middle of chain)  (periplasm)
   Genes: NZ_CP089331_1_1226

3. Murein polymerizing transglycosylase
   2 Undecaprenyl-diphospho-N-acetylmuramoyl-(N-acetylglucosamine)-L-ala-D-glu-meso-2,6-diaminopimeloyl-D-ala-D-ala [cytosol] -> 2 H+ [cytosol] + 2 Undecaprenyl diphosphate [cytosol] + Two linked disacharide pentapeptide murein units (uncrosslinked, middle of chain) [periplasm]
   Genes: NZ_CP089331_1_1996 or NZ_CP089331_1_2012 or NZ_CP089331_1_709

4. Murein crosslinking transpeptidase 1A:(A2pm->D-ala) (periplasm)
   Two linked disacharide pentapeptide murein units (uncrosslinked, middle of chain) -> D-Alanine + Two disacharide linked murein units, pentapeptide crosslinked tetrapeptide (A2pm->D-ala) (middle of chain)  (periplasm)
   Genes: NZ_CP089331_1_1177

5. Murein D,D-carboxypeptidase (murein5px4p) (periplasm), EC 3.4.16.4
   H2O + Two disacharide linked murein units, pentapeptide crosslinked tetrapeptide (A2pm->D-ala) (middle of chain) -> D-Alanine + Two disacharide linked murein units, tetrapeptide corsslinked tetrapeptide (A2pm->D-ala) (middle of chain)  (periplasm)
   Genes: NZ_CP089331_1_1226

6. Murein crosslinking transpeptidase 1B:(A2pm->A2pm) (periplasm)
   Two linked disacharide pentapeptide murein units (uncrosslinked, middle of chain) -> D-Alanyl-D-alanine + Two disacharide linked murein units, pentapeptide corsslinked tripeptide (A2pm->A2pm) (middle of chain)  (periplasm)
   Genes: NZ_CP089331_1_1177

7. Murein D,D-carboxypeptidase (murein5p5p) (periplasm), EC 3.4.16.4
   H2O + Two linked disacharide pentapeptide murein units (uncrosslinked, middle of chain) -> D-Alanine + Two linked disacharide pentapeptide and tetrapeptide murein units (uncrosslinked, middle of chain)  (periplasm)
   Genes: NZ_CP089331_1_1226

8. Murein D,D-carboxypeptidase (murein5p4p) (periplasm), EC 3.4.16.4
   H2O + Two linked disacharide pentapeptide and tetrapeptide murein units (uncrosslinked, middle of chain) -> D-Alanine + Two linked disacharide tetrapeptide murein units (uncrosslinked, middle of chain)  (periplasm)
   Genes: NZ_CP089331_1_1226

9. Murein L,D-carboxypeptidase (murein4p4p) (periplasm), EC 3.4.17.13
   H2O + Two linked disacharide tetrapeptide murein units (uncrosslinked, middle of chain) -> D-Alanine + Two linked disacharide tetrapeptide and tripeptide murein units (uncrosslinked, middle of chain)  (periplasm)

10. Murein polymerizing transglycosylase 2 (three linked units)
   Undecaprenyl-diphospho-N-acetylmuramoyl-(N-acetylglucosamine)-L-ala-D-glu-meso-2,6-diaminopimeloyl-D-ala-D-ala [cytosol] + Two linked disacharide pentapeptide murein units (uncrosslinked, middle of chain) [periplasm] -> H+ [cytosol] + Undecaprenyl diphosphate [cytosol] + Three linked disacharide pentapeptide murein units (uncrosslinked, middle of chain) [periplasm]
   Genes: NZ_CP089331_1_2012

11. Murein crosslinking transpeptidase 1A:(A2pm->D-ala) (periplasm)
   Three linked disacharide pentapeptide murein units (uncrosslinked, middle of chain) -> 2 D-Alanine + Three disacharide linked murein units (pentapeptide crosslinked tetrapeptide (A2pm->D-ala) tetrapeptide corsslinked tetrapeptide (A2pm->D-ala)) (middle of chain)  (periplasm)
   Genes: NZ_CP089331_1_1177

12. Murein D,D-carboxypeptidase (murein5px4px4p) (periplasm), EC 3.4.16.4
   H2O + Three disacharide linked murein units (pentapeptide crosslinked tetrapeptide (A2pm->D-ala) tetrapeptide corsslinked tetrapeptide (A2pm->D-ala)) (middle of chain) -> D-Alanine + Three disacharide linked murein units (tetrapeptide crosslinked tetrapeptide (A2pm->D-ala) & tetrapeptide corsslinked tetrapeptide (A2pm->D-ala)) (middle of chain)  (periplasm)
   Genes: NZ_CP089331_1_1226

Genes: NZ_CP089331_1_1809, NZ_CP089331_1_1177, NZ_CP089331_1_1226, NZ_CP089331_1_1996, NZ_CP089331_1_2012, NZ_CP089331_1_709